Phenylalanine, tyrosine and tryptophan biosynthesis in Kingella kingae
Subsystem of 504.11 (emmamglass/PATHGENN), a genome-scale metabolic model of Kingella kingae. It holds 19 reactions and 32 genes.
The model file names no subsystems; reactions are grouped by the subsystem or pathway that their identifiers have in BiGG, VMH, KEGG or MetaCyc, so a group may be only a fragment of its pathway.
The model names genes by KEGG entries, such as pcaf:DSC91_003331. These are probably homologs, not this organism's own genes.

1. L-Arogenate hydro-lyase (decarboxylating), EC 4.2.1.51, 4.2.1.91
   Pretyrosine + H+ → L-Phenylalanine + H2O + CO2  (cytosol)
   Genes: pcaf:DSC91_003331 or bbe:BBR47_56430 or byi:BYI23_A026460 or rhz:RHPLAN_60260 or pseh:XF36_10260 or lne:FZC33_18180 or ipo:Ilyop_1568 or bbay:A4V04_08065 or svc:STVA_04140 or fva:FV113G1_16900 or kki:KKKWG1_0861 or ful:C4N20_13790

2. L-arogenate:2-oxoglutarate aminotransferase, EC 2.6.1.57, 2.6.1.78
   Oxaloacetate + Pretyrosine ⇌ L-Aspartate + Prephenate  (cytosol)
   Genes: kki:KKKWG1_0120

3. Prephenate Dehydratase, EC 4.2.1.51, 4.2.1.91
   Prephenate + H+ → Phenylpyruvate + H2O + CO2  (cytosol)
   Genes: pcaf:DSC91_003331 or bbe:BBR47_56430 or byi:BYI23_A026460 or rhz:RHPLAN_60260 or pseh:XF36_10260 or lne:FZC33_18180 or ipo:Ilyop_1568 or bbay:A4V04_08065 or svc:STVA_04140 or fva:FV113G1_16900 or kki:KKKWG1_0861 or ful:C4N20_13790

4. Prephenate Dehydrogenase, EC 1.3.1.12
   NAD + Prephenate → NADH + CO2 + p-hydroxyphenylpyruvate  (cytosol)
   Genes: kki:KKKWG1_0721

5. Dahpsyn-Rxn.N, EC 2.5.1.54, 4.1.2.15
   D-Erythrose4-phosphate + H2O + Phosphoenolpyruvate → Phosphate + DAHP  (cytosol)
   Genes: kki:KKKWG1_2137 or kki:KKKWG1_0876

6. 3-Dehydroquinate-Synthase-Rxn.D, EC 4.2.3.4
   DAHP → 5-Dehydroquinate + Phosphate  (cytosol)
   Genes: kki:KKKWG1_1105

7. 3-DEHYDROQUINATE-DEHYDRATASE-RXN, EC 4.2.1.10
   5-Dehydroquinate ⇌ H2O + 3-Dehydroshikimate  (cytosol)
   Genes: kki:KKKWG1_2235

8. Shikimate 5-Dehydrogenase, EC 1.1.1.25, 1.1.1.282
   Shikimate + NADP ⇌ 3-Dehydroshikimate + NADPH + H+  (cytosol)
   Genes: kki:KKKWG1_2234 or kki:KKKWG1_1855 or kki:KKKWG1_0358

9. ATP:shikimate 3-phosphotransferase, EC 2.7.1.71
   ATP + Shikimate ⇌ 3-phosphoshikimate + ADP + H+  (cytosol)
   Genes: kki:KKKWG1_1104

10. 3-Phosphoshikimate 1-Carboxyvinyltransferase, EC 2.5.1.19
   Phosphoenolpyruvate + 3-phosphoshikimate → Phosphate + 5-O--1-Carboxyvinyl-3-phosphoshikimate  (cytosol)
   Genes: kki:KKKWG1_1829

11. Chorismate Synthase, EC 4.2.3.5
   5-O--1-Carboxyvinyl-3-phosphoshikimate → Phosphate + Chorismate  (cytosol)
   Genes: kki:KKKWG1_1253

12. ANS, EC 4.1.3.27
   L-Glutamine + Chorismate → Pyruvate + L-Glutamate + H+ + Anthranilate  (cytosol)
   Genes: kki:KKKWG1_1930 or kki:KKKWG1_1130

13. ANPRT, EC 2.4.2.18
   Anthranilate + PRPP → N-5-phosphoribosyl-anthranilate + PPi + H+  (cytosol)
   Genes: daa:AKL17_1428 or kki:KKKWG1_1088

14. Pra Isomerase, EC 5.3.1.24
   N-5-phosphoribosyl-anthranilate ⇌ 1-(2-carboxyphenylamino)-1-deoxyribulose 5-phosphate  (cytosol)
   Genes: kki:KKKWG1_1346

15. 1-(2-Carboxyphenylamino)-1-deoxy-D-ribulose-5-phosphate, EC 4.1.1.48
   1-(2-carboxyphenylamino)-1-deoxyribulose 5-phosphate + H+ → H2O + CO2 + Indoleglycerol phosphate  (cytosol)
   Genes: kki:KKKWG1_1719

16. (1S,2R)-1-C-(Indol-3-Yl)Glycerol 3-Phosphate D-Glyceraldehyde-3-Phosphate-Lyase, EC 4.1.2.8, 4.2.1.20
   Indoleglycerol phosphate ⇌ indol + Glyceraldehyde3-phosphate  (cytosol)
   Genes: kki:KKKWG1_2147 or kki:KKKWG1_1017

17. L-Serine hydro-lyase (adding indoleglycerol-phosphate), EC 4.2.1.122, 4.2.1.20
   L-Serine + indol → L-Tryptophan + H2O  (cytosol)
   Genes: kki:KKKWG1_2147 or kki:KKKWG1_1017

18. Chorismate Pyruvate-Lyase (Amino-Accepting; Anthranilate-Forming), EC 4.1.3.27
   NH3 + Chorismate → H2O + Pyruvate + H+ + Anthranilate  (cytosol)
   Genes: kki:KKKWG1_1930 or kki:KKKWG1_1130

19. Chorismate Mutase, EC 5.4.99.5
   Chorismate → Prephenate  (cytosol)
   Genes: kki:KKKWG1_0861

Genes: pcaf:DSC91_003331, bbe:BBR47_56430, byi:BYI23_A026460, rhz:RHPLAN_60260, pseh:XF36_10260, lne:FZC33_18180, ipo:Ilyop_1568, bbay:A4V04_08065, svc:STVA_04140, fva:FV113G1_16900, kki:KKKWG1_0861, ful:C4N20_13790, kki:KKKWG1_2147, kki:KKKWG1_1017, kki:KKKWG1_1105, kki:KKKWG1_0120, kki:KKKWG1_2137, kki:KKKWG1_0876, kki:KKKWG1_0721, daa:AKL17_1428, kki:KKKWG1_1088, kki:KKKWG1_2234, kki:KKKWG1_1855, kki:KKKWG1_0358, kki:KKKWG1_1930, kki:KKKWG1_1130, kki:KKKWG1_1719, kki:KKKWG1_2235, kki:KKKWG1_1346, kki:KKKWG1_1253, kki:KKKWG1_1104, kki:KKKWG1_1829